A KEGG organism pathway
Organism: Nostoc sp. PCC 7107 (Prokaryotes > Bacteria > Cyanobacteriota > Nostoc)
Genes are placed on KEGG's reference pathway by orthology. The organism may not use every step.

[Genes]
- Nos7107_2690: ribonuclease, Rne/Rng family [K08300; EC 3.1.26.12]
- Nos7107_0450: enolase [K01689; EC 4.2.1.11]
- Nos7107_2470: Polyribonucleotide nucleotidyltransferase [K00962; EC 2.7.7.8]
- Nos7107_5136: DEAD/DEAH box helicase domain protein [K11927; EC 5.6.2.7]
- Nos7107_1653: RNAse R [K12573; EC 3.1.13.1]
- Nos7107_0779: DEAD/DEAH box helicase domain protein [K05592; EC 5.6.2.7]
- Nos7107_1701: ATP-dependent DNA helicase RecQ [K03654; EC 5.6.2.4]
- Nos7107_3874: ATP-dependent DNA helicase RecQ [K03654; EC 5.6.2.4]
- Nos7107_0829: Ribocuclease J [K12574; EC 3.1.-.-]
- Nos7107_0555: Chaperone protein dnaK [K04043]
- Nos7107_0735: Chaperone protein dnaK [K04043]
- Nos7107_1221: Chaperone protein dnaK [K04043]
- Nos7107_0951: 60 kDa chaperonin [K04077; EC 5.6.1.7]
- Nos7107_3114: 60 kDa chaperonin [K04077; EC 5.6.1.7]
- Nos7107_0128: hypothetical protein [K03666]
- Nos7107_4088: Polyphosphate kinase [K00937; EC 2.7.4.1]
- Nos7107_5267: Polyphosphate kinase [K00937; EC 2.7.4.1]

This pathway is RNA degradation - Nostoc sp. PCC 7107.
KEGG pathway nos03018
Class: Genetic Information Processing > Folding, sorting and degradation

The correct processing, quality control and turnover of cellular RNA molecules are critical to many aspects in the expression of genetic information. In eukaryotes, two major pathways of mRNA decay exist and both pathways are initiated by poly(A) shortening of the mRNA. In the 5' to 3' pathway, this is followed by decapping which then permits the 5' to 3' exonucleolytic degradation of transcripts. In the 3' to 5' pathway, the exosome, a large multisubunit complex, plays a key role. The exosome exists in archaeal cells, too. In bacteria, endoribonuclease E, a key enzyme involved in RNA decay and processing, organizes a protein complex called degradosome. RNase E or R interacts with the phosphate-dependent exoribonuclease polynucleotide phosphorylase, DEAD-box helicases, and additional factors in the RNA-degrading complex.
